# Pinene, camphor and geraniol degradation - Klebsiella pneumoniae 32192
KEGG pathway kpne00907
Organism: Klebsiella pneumoniae 32192 (Prokaryotes > Bacteria > Enterobacteria > Klebsiella)
Derived from the reference map by orthology, which does not show that the pathway is active here.
Class: Metabolism > Metabolism of terpenoids and polyketides

Reactions
Geraniol => Geranial. Geraniol + NADP+ <=> Geranial + NADPH + H+ (R03581, EC 1.1.1.183). Catalysed by alcohol/geraniol dehydrogenase (NADP+): KU54_023835.
7-Methyl-3-oxo-6-octenoyl-CoA => 5-Methylhex-4-enoyl-CoA. 7-Methyl-3-oxo-6-octenoyl-CoA + CoA <=> 5-Methylhex-4-enoyl-CoA + Acetyl-CoA (R08091, EC 2.3.1.16). Catalysed by acetyl-CoA acyltransferase: fadA (KU54_026165), fadI (KU54_007440).
(2E)-5-Methylhexa-2,4-dienoyl-CoA => 3-Hydroxy-5-methylhex-4-enoyl-CoA. (2E)-5-Methylhexa-2,4-dienoyl-CoA + H2O <=> 3-Hydroxy-5-methylhex-4-enoyl-CoA (R08093, EC 4.2.1.17). Catalysed by enoyl-CoA hydratase: KU54_014320; 3-hydroxyacyl-CoA dehydrogenase / enoyl-CoA hydratase / 3-hydroxybutyryl-CoA epimerase: fadJ (KU54_007445); 3-hydroxyacyl-CoA dehydrogenase / enoyl-CoA hydratase / 3-hydroxybutyryl-CoA epimerase / enoyl-CoA isomerase: fadB (KU54_026170).
3-Hydroxy-5-methylhex-4-enoyl-CoA => 5-Methyl-3-oxo-4-hexenoyl-CoA. 3-Hydroxy-5-methylhex-4-enoyl-CoA + NAD+ <=> 5-Methyl-3-oxo-4-hexenoyl-CoA + NADH + H+ (R08094, EC 1.1.1.35). Catalysed by 3-hydroxyacyl-CoA dehydrogenase / enoyl-CoA hydratase / 3-hydroxybutyryl-CoA epimerase: fadJ; 3-hydroxyacyl-CoA dehydrogenase / enoyl-CoA hydratase / 3-hydroxybutyryl-CoA epimerase / enoyl-CoA isomerase: fadB.
5-Methyl-3-oxo-4-hexenoyl-CoA => 3-Methylcrotonyl-CoA. 5-Methyl-3-oxo-4-hexenoyl-CoA + CoA <=> 3-Methylcrotonyl-CoA + Acetyl-CoA (R08095, EC 2.3.1.16). Catalysed by acetyl-CoA acyltransferase: fadA, fadI.
cis-2-Methyl-5-isopropylhexa-2,5-dienoyl-CoA => 3-Hydroxy-2,6-dimethyl-5-methylene-heptanoyl-CoA. cis-2-Methyl-5-isopropylhexa-2,5-dienoyl-CoA + H2O <=> 3-Hydroxy-2,6-dimethyl-5-methylene-heptanoyl-CoA (R06411, EC 4.2.1.17). Catalysed by enoyl-CoA hydratase: KU54_014320; 3-hydroxyacyl-CoA dehydrogenase / enoyl-CoA hydratase / 3-hydroxybutyryl-CoA epimerase: fadJ; 3-hydroxyacyl-CoA dehydrogenase / enoyl-CoA hydratase / 3-hydroxybutyryl-CoA epimerase / enoyl-CoA isomerase: fadB.
trans-2-Methyl-5-isopropylhexa-2,5-dienoyl-CoA => 3-Hydroxy-2,6-dimethyl-5-methylene-heptanoyl-CoA. trans-2-Methyl-5-isopropylhexa-2,5-dienoyl-CoA + H2O <=> 3-Hydroxy-2,6-dimethyl-5-methylene-heptanoyl-CoA (R06412, EC 4.2.1.17). Catalysed by enoyl-CoA hydratase: KU54_014320; 3-hydroxyacyl-CoA dehydrogenase / enoyl-CoA hydratase / 3-hydroxybutyryl-CoA epimerase: fadJ; 3-hydroxyacyl-CoA dehydrogenase / enoyl-CoA hydratase / 3-hydroxybutyryl-CoA epimerase / enoyl-CoA isomerase: fadB.
Nerol => cis-Citral. Nerol + NADP+ <=> cis-Citral + NADPH + H+ (R08083, EC 1.1.1.183). Catalysed by alcohol/geraniol dehydrogenase (NADP+): KU54_023835.
